One subsystem of . (ModelSEED/MicrobiomeNotebooks), a genome-scale metabolic model of Catenibacterium mitsuokai DSM 15897: 22 reactions and 27 genes.
The model file names no subsystems; reactions are grouped by the subsystem or pathway that their identifiers have in BiGG, VMH, KEGG or MetaCyc, so a group may be only a fragment of its pathway.

1. N2-Acetyl-L-ornithine:2-oxoglutarate aminotransferase, EC 2.6.1.11
   2-Oxoglutarate + N-Acetylornithine ⇌ L-Glutamate + 2-Acetamido-5-oxopentanoate  (cytosol)
   Genes: AMPCAI_11200 or AMPCAI_11200

2. ATP:L-glutamate 5-phosphotransferase, EC 2.7.2.11
   ATP + L-Glutamate → ADP + L-Glutamyl 5-phosphate  (cytosol)
   Genes: AMPCAI_09835

3. L-glutamate-5-semialdehyde:NADP+ 5-oxidoreductase (phosphorylating), EC 1.2.1.41
   NADPH + H+ + L-Glutamyl 5-phosphate → NADP + Phosphate + L-Glutamate5-semialdehyde  (cytosol)
   Genes: AMPCAI_09830

4. L-glutamate 5-semialdehyde dehydratase (spontaneous)
   L-Glutamate5-semialdehyde → H2O + H+ + 1-Pyrroline-5-carboxylate  (cytosol)

5. L-Proline:NADP+ 5-oxidoreductase, EC 1.5.1.2
   NADP + L-Proline ⇌ NADPH + 2 H+ + 1-Pyrroline-5-carboxylate  (cytosol)
   Genes: AMPCAI_04795

6. L-Proline:NAD+ 5-oxidoreductase, EC 1.5.1.2
   NAD + L-Proline ⇌ NADH + 2 H+ + 1-Pyrroline-5-carboxylate  (cytosol)
   Genes: AMPCAI_04795

7. Acetyl-CoA:L-glutamate N-acetyltransferase, EC 2.3.1.1
   Acetyl-CoA + L-Glutamate → CoA + H+ + N-Acetyl-L-glutamate  (cytosol)
   Genes: AMPCAI_00530 or AMPCAI_00110 or AMPCAI_01760 or AMPCAI_03490 or AMPCAI_04200 or AMPCAI_06455 or AMPCAI_07210 or AMPCAI_07775 or AMPCAI_07780 or AMPCAI_09785 or AMPCAI_09810 or AMPCAI_10360

8. N2-Acetyl-L-ornithine:L-glutamate N-acetyltransferase, EC 2.3.1.35
   L-Glutamate + N-Acetylornithine ⇌ Ornithine + N-Acetyl-L-glutamate  (cytosol)
   Genes: AMPCAI_00530

9. N2-Acetyl-L-ornithine amidohydrolase, EC 3.5.1.14, 3.5.1.16
   H2O + N-Acetylornithine ⇌ Acetate + Ornithine  (cytosol)
   Genes: AMPCAI_04475

10. N-acetyl-L-citrulline amidohydrolase, EC 3.5.1.16
   H2O + N-Acetyl-L-citrulline ⇌ Acetate + Citrulline  (cytosol)
   Genes: AMPCAI_04475

11. Carbamoyl-phosphate:L-ornithine carbamoyltransferase, EC 2.1.3.3
   Ornithine + Carbamoylphosphate → Phosphate + H+ + Citrulline  (cytosol)
   Genes: AMPCAI_09460

12. ATP:N-acetyl-L-glutamate 5-phosphotransferase, EC 2.7.2.8
   ATP + N-Acetyl-L-glutamate ⇌ ADP + n-acetylglutamyl-phosphate  (cytosol)
   Genes: AMPCAI_00535 or AMPCAI_00535

13. N-acetyl-L-glutamate-5-semialdehyde:NADP+ 5-oxidoreductase (phosphrylating), EC 1.2.1.38
   NADPH + H+ + n-acetylglutamyl-phosphate → NADP + Phosphate + 2-Acetamido-5-oxopentanoate  (cytosol)
   Genes: AMPCAI_00525

14. L-arginine carboxy-lyase (agmatine-forming), EC 4.1.1.19
   L-Arginine + H+ → CO2 + Agmatine  (cytosol)
   Genes: AMPCAI_03485

15. Agmatine iminohydrolase, EC 3.5.3.12
   H2O + Agmatine → NH3 + N-Carbamoylputrescine  (cytosol)
   Genes: AMPCAI_03465

16. N-Carbamoylputrescine amidohydrolase, EC 3.5.1.53
   H2O + 2 H+ + N-Carbamoylputrescine → CO2 + NH3 + Putrescine  (cytosol)
   Genes: AMPCAI_03460

17. carboxyspermidine:NADP+ oxidoreductase, EC 1.5.1.-, 1.5.1.43
   NADPH + H+ + Putrescine + L-Aspartate4-semialdehyde ⇌ H2O + NADP + (2S)-2-amino-5-[(3-aminopropyl)amino]pentanoate  (cytosol)
   Genes: AMPCAI_03475

18. carboxyspermidine carboxy-lyase (spermidine-forming), EC 4.1.1.-, 4.1.1.96
   H+ + (2S)-2-amino-5-[(3-aminopropyl)amino]pentanoate → CO2 + Spermidine  (cytosol)
   Genes: AMPCAI_03470

19. L-Arginine amidinohydrolase, EC 3.5.3.1
   H2O + L-Arginine → Ornithine + Urea  (cytosol)
   Genes: AMPCAI_04410

20. 4-Aminobutyraldehyde:NAD+ oxidoreductase, EC 1.2.1.3
   H2O + NADP + 4-Aminobutanal → NADPH + 2 H+ + GABA  (cytosol)
   Genes: AMPCAI_13125

21. 4-aminobutanal:NAD+ 1-oxidoreductase, EC 1.2.1.-, 1.2.1.19, 1.2.1.3
   H2O + NAD + 4-Aminobutanal → NADH + 2 H+ + GABA  (cytosol)
   Genes: AMPCAI_13125

22. rxn05129
   Phosphocreatine → Phosphate + Creatinine  (cytosol)

Genes: AMPCAI_09835, AMPCAI_00530, AMPCAI_00110, AMPCAI_01760, AMPCAI_03490, AMPCAI_04200, AMPCAI_06455, AMPCAI_07210, AMPCAI_07775, AMPCAI_07780, AMPCAI_09785, AMPCAI_09810, AMPCAI_10360, AMPCAI_11200, AMPCAI_03485, AMPCAI_00535, AMPCAI_04410, AMPCAI_04795, AMPCAI_04475, AMPCAI_03460, AMPCAI_13125, AMPCAI_09830, AMPCAI_00525, AMPCAI_03465, AMPCAI_09460, AMPCAI_03470, AMPCAI_03475

Subsystem: Arginine and proline metabolism